2015_09_11_model (marichards/methanococcus): Purine Conversions
Organism: an organism or community that the file does not name
9 reactions and 6 genes.

- ATP + Inosine ⇌ ADP + IMP in the cytosol. ATP:inosine 5'-phosphotransferase (EC 2.7.1.73), encoded by mmp0418.
- H2O + NAD + IMP ⇌ H + NADH + XMP in the cytosol. IMP:NAD+ oxidoreductase (EC 1.1.1.205), encoded by mmp0133.
- H2O + ATP + L-Glutamine + XMP → H + PPi + L-Glutamate + AMP + GMP in the cytosol. Xanthosine-5'-phosphate:L-glutamine amido-ligase (AMP-forming) (EC 6.3.5.2), encoded by mmp0894 and mmp1445.
- ATP + Guanosine ⇌ ADP + GMP in the cytosol. ATP:inosine 5'-phosphotransferase (EC 2.7.1.73), encoded by mmp0418.
- dATP + GMP → dADP + GDP in the cytosol. guanylate kinase (GMP:dATP) (EC 2.7.4.8), no gene assigned.
- ATP + dUDP ⇌ ADP + dUTP in the cytosol. ATP:nucleoside-diphosphate phosphatransferase (EC 2.7.4.6), encoded by mmp0283.
- H + AMP + Triphosphate → ADP + PPi in the cytosol. adenylate kinase (Inorganic triphosphate) (EC 2.7.4.3), no gene assigned.
- ATP + Adenosine → ADP + AMP in the cytosol. ATP:adenosine 5'-phosphotransferase (EC 2.7.1.20, 2.7.1.74), encoded by mmp0418.
- ATP + AMP → 2 ADP in the cytosol. ATP:AMP phosphotransferase (EC 2.7.4.3), encoded by mmp1031.

Genes: mmp0418, mmp0283, mmp0133, mmp0894, mmp1445, mmp1031